AGORA2 Escherichia coli 2850750: Aminobenzoate degradation
Organism: Escherichia coli 2850750
6 reactions and 7 genes.

- 4-hydroxybenzoate + proton <-> Carbon dioxide + Phenol in the cytosol. 4 hydroxybenzoate carboxy lyase phenol forming, encoded by EC2850750_RS24620.
- 4-nitrophenyl phosphate(2-) + Water -> proton + hydrogenphosphate + 4-Hydroxynitrobenzene, p-Nitrophenol in the cytosol. 4-Nitrophenyl phosphate phosphohydrolase (EC 3.1.3.1, 3.1.3.2, 3.1.3.41), encoded by (WP_001351506.1 or EC2850750_RS03045) or WP_000114234.1.
- anthranilate + ATP <-> N-Adenylylanthranilate + Diphosphate in the cytosol. ATP:anthranilate N-adenylyltransferase, encoded by EC2850750_RS01905.
- 4-Aminobenzoate + 2 proton + Nicotinamide adenine dinucleotide phosphate - reduced + O2 -> 4-Aminophenol + Carbon dioxide + Water + Nicotinamide adenine dinucleotide phosphate in the cytosol. 4-aminobenzoate,NADPH:oxygen oxidoreductase (1-hydroxylating, decarboxylating), encoded by EC2850750_RS25835.
- 4-Aminobenzoate + 2 proton + Nicotinamide adenine dinucleotide - reduced + O2 -> 4-Aminophenol + Carbon dioxide + Water + Nicotinamide adenine dinucleotide in the cytosol. 4-aminobenzoate,NADH:oxygen oxidoreductase (1-hydroxylating, decarboxylating), encoded by EC2850750_RS25835.
- Benzamide + Water -> benzoate + Ammonium in the cytosol. Acylamide aminohydrolase (EC 3.5.1.4), encoded by EC2850750_RS02315.